Transport, solvent extrusion in an organism or community that the file does not name
Subsystem of SRR9275472.asm1 (Gibbons-Lab/2021_microbiome_course_data), a genome-scale metabolic model of an organism or community that the file does not name. It holds 4 reactions and 2 genes.
The model file names no subsystems; reactions are grouped by the subsystem or pathway that their identifiers have in BiGG, VMH, KEGG or MetaCyc, so a group may be only a fragment of its pathway.

- ATP [cytosol] + Chloramphenicol [cytosol] + H2O [cytosol] -> ADP [cytosol] + Chloramphenicol [extracellular space] + H+ [cytosol] + Phosphate [cytosol]. Chloramphenicol extrusion via ABC system, encoded by k141_69_134.
- Formaldehyde [cytosol] + H+ [periplasm] -> Formaldehyde [periplasm] + H+ [cytosol]. Formaldehyde extrusion  pp, encoded by k141_50_70.
- H+ [periplasm] + Indole 3 acetate [cytosol] -> H+ [cytosol] + Indole 3 acetate [periplasm]. Indole 3 acetic acid export  periplasm, no gene assigned.
- ATP [cytosol] + H2O [cytosol] + Phenylethyl alcohol [cytosol] -> ADP [cytosol] + H+ [cytosol] + Phenylethyl alcohol [extracellular space] + Phosphate [cytosol]. Phenylethanol extrusiont via ABC system, encoded by k141_69_134.

Genes: k141_69_134, k141_50_70